One subsystem of AGORA2 Escherichia coli 99 0672, a genome-scale metabolic model of Escherichia coli 99 0672, version 2.01: 3 reactions and 4 genes.

1. Octopamine hydro-lyase (deaminating)
   p-Hydroxyphenylethanolamine ⇌ (4-hydroxyphenyl)acetaldehyde + Ammonium  (cytosol)
   Genes: BD83_RS11175 or WP_001512604.1

2. NADH:trimethylamine-N-oxide oxidoreductase, irreversible
   Flavin adenine dinucleotide oxidized + Water + trimethylamine → Flavin adenine dinucleotide reduced + proton + Trimethylamine N-oxide  (cytosol)
   Genes: BD83_RS19535 or BD83_RS13840

3. NADH:trimethylamine-N-oxide oxidorductase, irreversible
   2 proton + Nicotinamide adenine dinucleotide - reduced + Trimethylamine N-oxide → Water + Nicotinamide adenine dinucleotide + trimethylamine  (cytosol)
   Genes: BD83_RS19535 or BD83_RS13840

Subsystem: Primary amine metabolism